Reactions with no subsystem in Gardnerella vaginalis
Subsystem of 2702.479 (emmamglass/bacterialvaginosis_interactions), a genome-scale metabolic model of Gardnerella vaginalis. It holds 91 reactions and 42 genes.
The model names genes by KEGG entries, such as gvg:HMPREF0421_20560. These are probably homologs, not this organism's own genes.

reaction | equation | compartment | EC | gene rule | PMID
rxn31476_c: R05617_c | 14 Farnesylfarnesylgeraniol + 37 1-4-Dihydroxy-2-naphthoate <-> 47 2dmmq7 + 27 CO2 + 14 PPi + 135 H+ | cytosol | - | gvg:HMPREF0421_20560 or gvh:HMPREF9231_0993 | -
rxn16221_c: CTP:tRNA cytidylyltransferase | CTP + tRNA with a 3' cytidine <-> tRNA with a 3' CC + PPi + H+ | cytosol | 2.7.7.72 | chu:CHU_2535 | -
rxn16223_c: ATP:tRNA adenylyltransferase | tRNA with a 3' CC + ATP <-> tRNA with a 3' CCA end + PPi + H+ | cytosol | 2.7.7.72 | chu:CHU_2535 | -
rxn02875_c: N-Acetylmuramoyl-Ala amidohydrolase | N-Acetylmuramoyl-Ala + H2O <-> N-Acetyl-D-muramoate + L-Alanine | cytosol | 3.5.1.28 | aft:BBF96_05200 or capr:EQM14_14695 or cth:Cthe_0605 or aur:HMPREF9243_1865 or lpar:FAM21731_01288 | -
rxn30241_c: aminopeptidase (ala-gln) | L-ala-L-gln + H2O <-> L-Alanine + L-Glutamine | cytosol | - | - | -
rxn30240_c: aminopeptidase (ala-leu) | L-ala-L-leu + H2O <-> L-Alanine + L-Leucine | cytosol | - | - | -
protein_rxn: Protein biosynthesis | 0.05 L-Histidine + 0.05 L-Tryptophan + 0.5 L-Alanine + 0.25 L-Arginine + 0.5 L-Asparagine + 0.5 L-Aspartate + 0.05 L-Cysteine + 0.25 L-Glutamine + 0.5 L-Glutamate + 0.5 Glycine + 0.5 L-Isoleucine + 0.5 L-Leucine + 0.5 L-Lysine + 0.25 L-Methionine + 0.5 L-Phenylalanine + 0.25 L-Proline + 0.5 L-Serine + 0.5 L-Threonine + 0.25 L-Tyrosine + 0.5 L-Valine + H2O + 20 ATP -> Protein biosynthesis + 20 ADP + 20 Phosphate | cytosol | - | - | -
biomass_GmPos: Biomass Reaction | 0.4 Protein biosynthesis + 0.15 RNA transcription + 0.05 DNA replication + 0.05 Lipid + 0.2 Cell Wall polymer + 0.2 Cofactor Pool + 20 H2O + 20 ATP -> Biomass + 20 ADP + 20 Phosphate | cytosol | - | - | -
rxn30247_c: aminopeptidase (met-ala) | L-met-L-ala + H2O <-> L-Alanine + L-Methionine | cytosol | - | - | -
rxn30239_c: aminopeptidase (ala-his) | L-ala-L-his + H2O <-> L-Alanine + L-Histidine | cytosol | - | - | -
rxn11258_c: para-aminobenzoate synthetase component II | L-Glutamine + Chorismate -> ABEE + Pyruvate + L-Glutamate + H+ | cytosol | - | - | -
rxn10878_c: Pyruvate Oxidase (2) | H2O + 1.5 O2 + Phosphate + Pyruvate + H+ <-> CO2 + 2 H2O2 + Acetylphosphate | cytosol | - | - | -
rxn33990_c: Lumped Ornithine Synthesis | H2O + ATP + NADPH + Acetyl-CoA + 2 L-Glutamate -> NADP + ADP + Phosphate + CoA + 2-Oxoglutarate + Acetate + 2,5-Diaminopentanoate | cytosol | 1.2.1.38, 2.3.1.11, 2.6.1.11 | - | -
rxn33241_c: O3-Acetyl-L-serine acetate-lyase (adding hydrogen sulfide) | H2S2O3 + O-Acetyl-L-serine + trdrd <-> Acetate + H+ + Sulfite + L-Cysteine + trdox | cytosol | 2.5.1.47, 2.5.1.49 | pfla:Pflav_073950 or gvh:HMPREF9231_0553 | -
rxn00265_c: Citrate Oxaloacetate-Lyase (Forming Acetate From The Pro-S Carboxymethyl Group Of Citrate) | Citrate <-> Acetate + Oxaloacetate | cytosol | 4.1.3.6 | - | -
rxn05256_c: Amp,Sulfite:Thioredoxin-Disulfide Oxidoreductase(Adenosine-5'-Phosphosulfate-Forming) | APS + trdrd <-> AMP + H+ + Sulfite + trdox | cytosol | 1.8.4.10 | - | -
rxn31408_c: Hydrogen Sulfide Nadp Oxidoreductase | 3 H2O + NADP + H2S <-> NADPH + 5 H+ + Sulfite | cytosol | - | - | -
rxn10089_c: biotin synthase (ala-L producing) | Dethiobiotin + L-Cysteine -> L-Alanine + 2 H+ + BIOT | cytosol | - | - | -
cofactor_rxn: Cofactor Pool | 0.005 Fe2+ + 0.005 BIOT + 0.005 PAN + 0.005 Pyridoxol + 0.005 Folate + 0.005 Nicotinamide + 0.005 ABEE + 0.005 Riboflavin + 0.005 Thiamin + 0.005 Co2+ + 0.005 Mn2+ + 0.005 Mg + 0.005 Na+ + 0.005 Ca2+ + 0.005 K+ + 0.005 Cl- + 0.005 Acetyl-CoA + 0.0005 CoA + 0.0005 FAD + 0.005 NAD + 0.005 NADH + 0.005 NADP + 0.005 NADPH + 0.005 ATP + 0.005 ADP + 0.5 Phosphate + 0.005 PPi + 0.005 GTP + 0.005 GDP -> Cofactor Pool | cytosol | - | - | -
rxn34571_c: ornithine carbamoyltransferase | 2,5-Diaminopentanoate + Carbamoylphosphate -> Phosphate + H+ + Citrulline | cytosol | 2.1.3.3 | - | -
rxn40643_c | 3 Reduced-flavodoxins + 4 O2 + 2 L-Arginine + 4 H+ <-> 2 NO + 3 Oxidized-flavodoxins + 4 H2O + 2 Citrulline | cytosol | 1.14.14.47 | - | -
rxn20769_c: Nitric Oxide,Nad(P)H:Oxygen Oxidoreductase | 2 O2 + 2 NO + NADH-P-OR-NOP <-> H+ + 2 Nitrate + NAD(P)+ | cytosol | 1.14.12.17 | - | -
rxn16597_c: Nitrite:Nitrite Oxidoreductase | 3 Nitrite <-> H2O + H+ + Nitrate + 2 NO | cytosol | 1.7.6.1 | - | -
rxn06485_c: tRNA-guanine:queuine tRNA-ribosyltransferase | Base Q + tRNA guanine <-> tRNA queuine + Guanine | cytosol | 2.4.2.29 | gvh:HMPREF9231_0066 | -
rxn15882_c: ATP:N-acetyl-D-glucosamine 1-phosphotransferase | N-Acetyl-beta-D-glucosamine + ATP <-> 2-acetamido-2-deoxy-1-O-phosphonato-alpha-D-glucopyranose + ADP + H+ | cytosol | 2.7.1.162 | mro:MROS_1678 | -
rxn26310_c: Pled | 2 GTP <-> cdiGMP + 2 PPi + 2 H+ | cytosol | 2.7.7.65 | pcay:FRD00_28285 or mbu:Mbur_1899 or eaa:I862_02625 or bmx:BMS_2753 | -
rxn03372_c: ATP:adenylylsulfate 3'-phosphotransferase | Adenylylselenate + ATP <-> 3'-Phosphoadenylylselenate + ADP + H+ | cytosol | 2.7.1.25 | azt:TSH58p_03810 or bsym:CIT39_26695 or pmob:HG718_01310 or gak:X907_0578 or abq:ABAZ39_06030 | -
rxn11637_c: rxn11637 | NADPH + 3'-Phosphoadenylylselenate <-> NADP + Adenosine 3-5-bisphosphate + H+ + Selenite | cytosol | - | - | -
rxn32810_c: 3'(2'),5'-BISPHOSPHATE-NUCLEOTIDASE-RXN | Adenosine 3-5-bisphosphate + H2O -> Phosphate + AMP | cytosol | 3.1.3.7 | kst:KSMBR1_2007 or dal:Dalk_2742 | -
rxn06418_c: Hydrogen selenide:NADP+ oxidoreductase | 3 H2O + 3 NADPH + Selenide <-> 3 NADP + 10 H+ + Selenite | cytosol | 1.8.1.2 | - | -
rxn03264_c: Atp:L-Selenomethione S-Adenosyltransferase | H2O + ATP + Selenomethionine <-> Se-Adenosylselenomethionine + Phosphate + PPi + H+ | cytosol | 2.5.1.6 | geq:CG018_04705 or gvh:HMPREF9231_0802 | -
rxn34708_c: biotin carboxylase | ATP + H2CO3 + Holo-[carboxylase] <-> Carboxybiotin-carboxyl-carrier protein + ADP + Phosphate + H+ | cytosol | 6.3.4.14 | gvh:HMPREF9231_0303 | -
rxn15833_c: 2-dehydro-L-idonate:NADP+ 5-oxidoreductase | 2-Dehydro-D-galactonate + NADP <-> 2,5-diketo-D-gluconate + NADPH + H+ | cytosol | 1.1.1.274 | gvg:HMPREF0421_20375 | -
rxn31228_c: Alpha-Amylase, Amy3, Putative / 1,4-Alpha-D-Glucan Glucanohydrolase, Putative | Starch <-> Dextrin | cytosol | 3.2.1.1 | gvh:HMPREF9231_0972 or gvh:HMPREF9231_1307 | -
rxn33497_c: Fructokinase | ATP + D-Fructose <-> ADP + H+ + D-fructose-6-phosphate | cytosol | 2.7.1.1, 2.7.1.4 | gvh:HMPREF9231_0350 | -
rxn32425_c: Cyanoglycoside glucohydrolase | Cyanoglycoside + H2O <-> Cyanohydrin + D-Glucose | cytosol | 3.2.1.21 | now:GBF35_11770 | -
rxn29965_c: B-Galactosidase | D-Glucose + Galactose -> LACT + H2O | cytosol | 3.2.1.108, 3.2.1.23 | ttm:Tthe_1930 or gvh:HMPREF9231_1385 or alus:STSP2_02529 or lrs:PX52LOC_03356 | -
rxn21936_c: Os03g0599800 protein | UDP-L-arabinofuranose <-> UDP-L-arabinose | cytosol | 5.4.99.30 | gvg:HMPREF0421_20414 or lacy:A4V08_23345 | -
rxn03378_c: Se-Adenosylselenohomocysteine hydrolase | Se-Adenosylselenohomocysteine + H2O <-> Selenohomocysteine + Adenosine | cytosol | 3.3.1.1 | gvg:HMPREF0421_20382 | -
rxn32605_c: dTDPglucose 4-epimerase | dTDPglucose <-> dTDP-galactose | cytosol | 5.1.3.2 | con:TQ29_09885 | -
rxn06522_c: Monocarboxylic acid amide amidohydrolase | Monocarboxylic acid amide + H2O <-> NH3 + Carboxylic acid | cytosol | 3.5.1.4 | lagg:B0E33_10030 | -
rxn34775_c: Melibiose Galactohydrolase (Glc-A) | H2O + Melibiose <-> Galactose + ALPHA-D-GLUCOSE | cytosol | - | bcor:BCOR_0138 | -
rxn35355_c: Glucose 6-Phosphate Dehydrogenase (G6P-A) | NADP + 6-O-phosphonato-alpha-D-glucopyranose <-> NADPH + H+ + 6-phospho-D-glucono-1-5-lactone | cytosol | 1.1.1.49 | gvg:HMPREF0421_21326 | -
rxn23024_c: Pyridoxal 5'-Phosphate Synthase (Glutamine Hydrolyzing) | NH3 + ribose-5-phosphate + Glyceraldehyde3-phosphate -> Pyridoxal phosphate + 4 H2O + Phosphate + H+ | cytosol | 4.3.3.6 | - | -
rxn08202_c: CDP-Diacylglycerol pyrophostatase (n-C16:0) | CDP-1,2-dihexadecanoylglycerol + H2O <-> 1,2-dihexadecanoyl-sn-glycerol 3-phosphate + CMP + H+ | cytosol | 3.6.1.26 | - | -
rxn10211_c: palmitoyl-1-acylglycerol-3-phosphate O-acyltransferase | Palmitoyl-CoA + 1-hexadecanoyl-sn-glycerol 3-phosphate <-> CoA + 1,2-dihexadecanoyl-sn-glycerol 3-phosphate | cytosol | 2.3.1.51 | - | -
rxn34879_c: diacylglycerol kinase (n-C16:0) | ATP + 1,2-Diacyl-sn-glycerol dihexadecanoyl <-> ADP + 1,2-dihexadecanoyl-sn-glycerol 3-phosphate | cytosol | 2.7.1.107 | - | -
rna_rxn: RNA transcription | 0.5 CTP + 0.5 UTP + 2 ATP + 0.5 GTP + H2O -> RNA transcription + 2 ADP + 2 Phosphate + PPi | cytosol | - | - | -
rxn00339_c: L-Aspartate:ammonia ligase (ADP-forming) | ATP + NH3 + L-Aspartate -> L-Asparagine + ADP + Phosphate + H+ | cytosol | 6.3.1.4 | - | -
rxn11511_c: rxn11511 | Fructoselysine 6-phosphate + H2O <-> L-Lysine + D-glucose-6-phosphate | cytosol | 3.5.-.- | - | -
rxn18910_c: Sodium Pump | 2 K+ [extracellular] + H2O [extracellular] + ATP [cytosol] + 3 Na+ [extracellular] <-> 2 K+ [cytosol] + 3 Na+ [cytosol] + ADP [cytosol] + Phosphate [cytosol] + H+ [cytosol] | several | 3.6.3.9, 7.2.2.l | - | -
rxn08200_c: CDP-Diacylglycerol pyrophostatase (n-C14:0) | CDP-1,2-ditetradecanoylglycerol + H2O <-> CMP + H+ + 1,2-ditetradecanoyl-sn-glycerol 3-phosphate | cytosol | 3.6.1.26 | - | -
rxn08084_c: 1-tetradecanoyl-sn-glycerol 3-phosphate O-acyltransferase (n-C14:0) | 1-tetradecanoyl-sn-glycerol 3-phosphate + H+ + Myristoyl-ACP <-> 1,2-ditetradecanoyl-sn-glycerol 3-phosphate + ACP | cytosol | 2.3.1.51 | - | -
rxn08547_c: glycerol-3-phosphate acyltransferase (C14:0) | Glycerol-3-phosphate + Myristoyl-ACP <-> ACP + 1-tetradecanoyl-sn-glycerol 3-phosphate | cytosol | 2.3.1.15 | - | -
rxn08295_c: diacylglycerol kinase (n-C14:0) | ATP + 1,2-Diacyl-sn-glycerol ditetradecanoyl <-> ADP + 1,2-ditetradecanoyl-sn-glycerol 3-phosphate | cytosol | 2.7.1.107 | - | -
rxn39069_c: Decaprenyl diphosphate synthase | 7 Isopentenyldiphosphate + Farnesyldiphosphate <-> (E,E,E,E,E,E,E,Z,Z) Decaprenyl diphosphate + 7 PPi + 7 H+ | cytosol | - | - | -
rxn30323_c: undecaprenyl-diphosphate synthase | (E,E,E,E,E,E,E,Z,Z) Decaprenyl diphosphate + Isopentenyldiphosphate <-> PPi + H+ + Bactoprenyl diphosphate | cytosol | - | - | -
rxn05028_c: (E)-Octaprenyl-Diphosphate:Isopentenyl-Diphosphate Octaprenyltranstransferase | Isopentenyldiphosphate + Farnesylfarnesylgeraniol -> Solanesyl diphosphate + PPi + H+ | cytosol | 2.5.1.-, 2.5.1.84, 2.5.1.85 | - | -
rxn38904_c: OPPSYN-RXN | Isopentenyldiphosphate + Solanesyl diphosphate -> PPi + H+ + (2E,6E,10E,14E,18E,22E,26E,30E,34E)-3,7,11,15,19,23,27,31,35,39-decamethyltetraconta-2,6,10,14,18,22,26,30,34,38-decaen-1-yl diphosphate | cytosol | 2.5.1.- | - | -
rxn30322_c: undecaprenyl-diphosphate synthase | (2E,6E,10E,14E,18E,22E,26E,30E,34E)-3,7,11,15,19,23,27,31,35,39-decamethyltetraconta-2,6,10,14,18,22,26,30,34,38-decaen-1-yl diphosphate + Isopentenyldiphosphate -> PPi + H+ + Bactoprenyl diphosphate | cytosol | - | - | -
dna_rxn: DNA replication | dATP + 0.5 dCTP + TTP + 0.5 dGTP + 4 ATP + H2O -> DNA replication + 4 ADP + 4 Phosphate + PPi | cytosol | - | - | -
rxn15065_c: UTP:D-fructose-6-phosphate 1-phosphotransferase | UTP + 6-O-phosphonato-beta-D-fructofuranose <-> UDP + H+ + 1,6-di-O-phosphonato-beta-D-fructofuranose | cytosol | 2.7.1.11 | - | -
rxn12854_c: 5',5'''-P-1,P-4-tetraphosphate phosphorylase | ADP + GTP + H+ <-> H2O + Phosphate + AppppA | cytosol | - | - | -
rxn14246_c: L-homocysteine hydrogen-sulfide-lyase | Homocysteine <-> 2-Aminobut-2-enoate + H+ + H2S | cytosol | 4.4.1.2 | - | -
rxn10280_c: palmitoyl-UDP-glucosyltransferase (monoglucosyl) | 1,2-Diacyl-sn-glycerol dihexadecanoyl + UDP-glucose <-> UDP + Monoglucosyl-1,2 dipalmitoylglycerol | cytosol | - | - | -
rxn10271_c: palmitoyl-UDP-glucosyltransferase (diglucosyl) | Monoglucosyl-1,2 dipalmitoylglycerol + UDP-glucose <-> Diglucosyl-1,2 dipalmitoylglycerol + UDP | cytosol | - | - | -
lipid_rxn: Lipid composition | 0.005 Phosphatidylglycerophosphate ditetradecanoyl + 0.005 Phosphatidylglycerophosphate dihexadecanoyl + 0.005 Diglucosyl-1,2 dimyristoylglycerol + 0.005 Monoglucosyl-1,2 dimyristoylglycerol + 0.005 Phosphatidylglycerol dioctadecanoyl + 0.005 Diglucosyl-1,2 dipalmitoylglycerol + 0.005 Monoglucosyl-1,2 dipalmitoylglycerol -> Lipid | cytosol | - | - | -
rxn08133_c: aminopeptidase (pro-gly) | L-Prolinylglycine + H2O -> Glycine + 2 H+ + L-Proline | cytosol | 3.4.11.2 | - | -
rxn13847_c: Threonine dehydrogenase | Acetyl-CoA + Glycine + H2 -> CoA + L-Threonine | cytosol | - | - | -
rxn31437_c: Nicotinate Nucleotide Pyrophosphate Phosphoribosyltransferase Carboxylating | 3 Quinolinate + H+ + 5 PRPP -> 6 PPi + 13 CO + 3 Nicotinate ribonucleotide | cytosol | - | - | -
rxn09360_c: UDP-N-acetylmuramate:L-alanyl-gamma-D-glutamyl-meso-diaminopimelate-D-alanine ligase | ATP + UDP-MurNAc + L-alanine-D-glutamate-meso-2,6-diaminoheptanedioate-D-alanine <-> ADP + Phosphate + H+ + UDP-N-acetylmuramoyl-L-alanyl-D-gamma-glutamyl-meso-2,6-diaminopimelate-D-alanine | cytosol | - | - | -
rxn09359_c: UDP-N-acetylmuramoyl-L-alanyl-D-gamma-glutamyl-meso-2,6-diaminopimelate-D-alanine L,D-carboxypeptidase | UDP-N-acetylmuramoyl-L-alanyl-D-gamma-glutamyl-meso-2,6-diaminopimelate-D-alanine + H2O <-> D-Alanine + UDP-N-acetylmuramoyl-L-alanyl-D-gamma-glutamyl-meso-2-6-diaminopimelate | cytosol | - | - | -
rxn28460_c: Protoporphyrinogen oxidase | 3 O2 + 6 H+ + ProtoporphyrinogenIX <-> 6 H2O + Protoporphyrin | cytosol | 1.3.3.4 | - | -
rxn13893_c: protoporphyrinogen oxidase anaerobic | ProtoporphyrinogenIX <-> 6 H+ + Protoporphyrin | cytosol | - | - | -
rxn10281_c: myristoyl-UDP-glucosyltransferase (monoglucosyl) | 1,2-Diacyl-sn-glycerol ditetradecanoyl + UDP-glucose <-> UDP + Monoglucosyl-1,2 dimyristoylglycerol | cytosol | - | - | -
rxn10272_c: myristoyl-UDP-glucosyltransferase (diglucosyl) | UDP-glucose + Monoglucosyl-1,2 dimyristoylglycerol <-> UDP + Diglucosyl-1,2 dimyristoylglycerol | cytosol | - | - | -
rxn09111_c: Phosphatidylglycerol synthase (n-C16:0) | Glycerol-3-phosphate + CDP-1,2-dihexadecanoylglycerol <-> CMP + Phosphatidylglycerophosphate dihexadecanoyl | cytosol | 2.7.8.5 | - | -
rxn09109_c: Phosphatidylglycerol synthase (n-C14:0) | Glycerol-3-phosphate + CDP-1,2-ditetradecanoylglycerol <-> CMP + Phosphatidylglycerophosphate ditetradecanoyl | cytosol | 2.7.8.5 | - | -
peptidoglycan_rxn: Peptidoglycan synthesis | Undecaprenyl-diphospho-N-acetylmuramoyl-(N-acetylglucosamine)-L-alanyl-gamma-D-glutamyl-L-lysyl-D-alanyl-D-alanine + Undecaprenyl-diphospho-N-acetylmuramoyl--N-acetylglucosamine-L-ala-D-glu-meso-2-6-diaminopimeloyl-D-ala-D-ala + 4 ATP + H2O -> generic peptidoglycan (mass) + Bactoprenyl diphosphate + 0.5 D-Alanine + 4 ADP + 4 Phosphate | cytosol | - | - | -
GmPos_cellwall: Gram positive cell wall biosynthesis | 0.05 Teichoic acid + 1.5 generic peptidoglycan (mass) -> Cell Wall polymer | cytosol | - | - | -
rxn09471_c: Fatty acid oxidation (double bond on odd num. carbon), peroxisomal | 6 H2O + 6 NAD + 5 O2 + 6 CoA + Tetradecenoyl-CoA <-> 6 NADH + 7 Acetyl-CoA + 5 H2O2 + 7 H+ | cytosol | - | - | -
rxn09463_c: fatty acid oxidation (tetradecansoyl-CoA), peroxisomal | Lignoceroyl-CoA + 3 H2O + 3 NAD + 3 O2 + 3 CoA <-> 3 NADH + 3 Acetyl-CoA + 3 H2O2 + 3 H+ + strcoa | cytosol | - | - | -
rxn10213_c: stearoyl-1-acylglycerol-3-phosphate O-acyltransferase | H+ + strcoa + 1-octadecanoyl-sn-glycerol 3-phosphate <-> CoA + 1,2-dioctadecanoyl-sn-glycerol 3-phosphate | cytosol | 2.3.1.51 | - | -
rxn08224_c: cardiolipin hydrolase (periplasm, n-C18:0) | cardiolipin tetraoctadecanoyl + H2O <-> 1,2-dioctadecanoyl-sn-glycerol 3-phosphate + Phosphatidylglycerol dioctadecanoyl | cytosol | - | - | -
rxn08231_c: cardiolipin synthase (periplasmic, n-C18:0) | 2 Phosphatidylglycerol dioctadecanoyl <-> Glycerol + cardiolipin tetraoctadecanoyl | cytosol | - | - | -
teichoicacid_rxn: Teichoic acid biosynthesis | N-Acetyl-beta-D-mannosaminyl-1,4-N-acetyl-D- glucosaminyldiphosphoundecaprenol + CDPglycerol -> CMP + Teichoic acid | cytosol | - | - | -
rxn10202_c: Glycerol-3-Phosphate: Acyl-Coa Acyltransferase (16:0) | H+ + Glycerol-3-phosphate + Palmitoyl-CoA <-> 1-hexadecanoyl-sn-glycerol 3-phosphate + CoA | cytosol | 2.3.1.15 | - | -
rxn21132_c: AcylCarrierProteinSynthase | H2O + CoA -> Adenosine 3-5-bisphosphate + 2 H+ + Phosphopantetheine | cytosol | - | - | -
rxn09446_c: fatty-acid--CoA ligase (n-C24:0), peroxisomal | ATP + CoA + tetracosanoate -> Lignoceroyl-CoA + PPi + AMP + H+ | cytosol | - | - | -
rxn41598_c | 40 H2O + 40 ATP + N2 + 12 Reduced-ferredoxins <-> 40 ADP + 40 Phosphate + 2 NH3 + 26 H+ + 3 H2 + 12 Oxidized-ferredoxins | cytosol | 1.18.6.2 | - | -
rxn41785_c | NAD + 2 Formate + 2 Oxidized-ferredoxins <-> NADH + 2 CO2 + H+ + 2 Reduced-ferredoxins | cytosol | 1.17.1.11 | - | -

Genes: gvg:HMPREF0421_20560, gvh:HMPREF9231_0993, chu:CHU_2535, aft:BBF96_05200, capr:EQM14_14695, cth:Cthe_0605, aur:HMPREF9243_1865, lpar:FAM21731_01288, gvh:HMPREF9231_0066, mro:MROS_1678, pcay:FRD00_28285, mbu:Mbur_1899, eaa:I862_02625, bmx:BMS_2753, azt:TSH58p_03810, bsym:CIT39_26695, pmob:HG718_01310, gak:X907_0578, abq:ABAZ39_06030, kst:KSMBR1_2007, dal:Dalk_2742, geq:CG018_04705, gvh:HMPREF9231_0802, gvh:HMPREF9231_0303, gvg:HMPREF0421_20375, gvh:HMPREF9231_0972, gvh:HMPREF9231_1307, gvh:HMPREF9231_0350, ttm:Tthe_1930, gvh:HMPREF9231_1385, alus:STSP2_02529, lrs:PX52LOC_03356, now:GBF35_11770, gvg:HMPREF0421_20414, lacy:A4V08_23345, pfla:Pflav_073950, gvh:HMPREF9231_0553, gvg:HMPREF0421_20382, con:TQ29_09885, lagg:B0E33_10030, bcor:BCOR_0138, gvg:HMPREF0421_21326